A KEGG organism pathway
Organism: Pseudoalteromonas sp. PS1M3 (Prokaryotes > Bacteria > other Gammaproteobacteria > Pseudoalteromonas)
Derived from the reference map by orthology, which does not show that the pathway is active here.
Only part of this genome's gene assignments is listed here.

Reaction sequence 1:
(1) Sulfate => Adenylyl sulfate. ATP + Sulfate <=> Diphosphate + Adenylyl sulfate (R00529, EC 2.7.7.4). Catalysed by sulfate adenylyltransferase subunit 1: cysN (PS1M3_30020); sulfate adenylyltransferase subunit 2: cysD (PS1M3_30010).
(2) Adenylyl sulfate => 3'-Phosphoadenylyl sulfate. ATP + Adenylyl sulfate <=> ADP + 3'-Phosphoadenylyl sulfate (R00509, EC 2.7.1.25). Catalysed by adenylylsulfate kinase: cysC (PS1M3_30040).
(3) 3'-Phosphoadenylyl sulfate => Sulfite. Thioredoxin + 3'-Phosphoadenylyl sulfate <=> Thioredoxin disulfide + Sulfite + Adenosine 3',5'-bisphosphate (R02021, EC 1.8.4.8). Catalysed by phosphoadenosine phosphosulfate reductase: cysH (PS1M3_30770).
(4) Sulfite => Hydrogen sulfide. Hydrogen sulfide + 3 NADP+ + 3 H2O <=> Sulfite + 3 NADPH + 3 H+ (R00858, EC 1.8.1.2). Catalysed by sulfite reductase (NADPH) hemoprotein beta-component: cysI (PS1M3_30780).

Further reactions:
Hydrogen sulfide => L-Cysteine. O-Acetyl-L-serine + Hydrogen sulfide <=> L-Cysteine + Acetate (R00897, EC 2.5.1.47). Catalysed by cysteine synthase: cysK (PS1M3_11060).

The pathway described above: Sulfur cycle - Pseudoalteromonas sp. PS1M3
KEGG pathway psps01320
Class: Pathway map

Sulfur is one of the six most common chemical elements CHNOPS that constitute living organisms. This map shows a biogeochemical cycle of sulfur compounds and how different microorganisms are responsible for chemical transformations under different environments including atmospheric, hydrospheric and lithospheric environments. Details of chemical reactions and responsible enzymes are shown in map00920 for Sulfur metabolism. Here chemical transformations are represented by KEGG modules, including sulfur reduction from elemental sulfur to hydrogen sulfide by sulfur-reducing bacteria and archaea, sulfide oxidation from hydrogen sulfide to elemental sulfur by sulfur-oxidizing phototrophs, sulfur oxidataion from thiosulfate to sulfate by sulfur-oxidizing chemotrophs, dissimilatory sulfate reduction by sulfate-reducing bacteria and archaea, and assimilatory sulfate reduction by both prokaryotes and eukaryotes excluding animals.

Modules complete in this genome:
Cysteine biosynthesis, serine => cysteine (M00021)
Assimilatory sulfate reduction, sulfate => H2S (M00176)
